Pathway: Fluorobenzoate degradation - Limnohabitans sp. DCL3
KEGG pathway lik00364
Organism: Limnohabitans sp. DCL3 (Prokaryotes > Bacteria > Betaproteobacteria > Limnohabitans)
The steps and any description are KEGG's general ones. This genome's genes are matched to them by orthology.
Only part of this genome's gene assignments is listed here.
Class: Metabolism > Xenobiotics biodegradation and metabolism

Reactions:
  Bromoxynil => 3,5-Dibromo-4-hydroxybenzamide. Bromoxynil + H2O <=> 3,5-Dibromo-4-hydroxybenzamide (R07780, EC 4.2.1.84). Catalysed by nitrile hydratase subunit alpha: nthA (ACHEXK_00130).
